pentose phosphate pathway (non-oxidative branch) II in an organism or community that the file does not name
Subsystem of MGYG000320354.gff (ParkinsonLab/ChickenGIT_modeling), a genome-scale metabolic model of an organism or community that the file does not name. It holds 13 reactions and 2 genes.
The model file names no subsystems; reactions are grouped by the subsystem or pathway that their identifiers have in BiGG, VMH, KEGG or MetaCyc, so a group may be only a fragment of its pathway.

reaction | equation | compartment | EC | gene rule | PMID
D-fructose-1,6-bisphosphate D-glyceraldehyde-3-phosphate-lyase (glycerone-phosphate-forming) | D-fructose-1,6-bisphosphate ⇌ Glyceraldehyde3-phosphate + Glycerone-phosphate | cytosol | 4.1.2.13, 4.1.2.7 | MGYG000320354_2_105397_104495 | -
Sedoheptulose 1,7-bisphosphate D-glyceraldehyde-3-phosphate-lyase | Sedoheptulose 1,7-bisphosphate ⇌ Glycerone-phosphate + D-Erythrose4-phosphate | cytosol | 4.1.2.13, 4.1.2.7 | MGYG000320354_2_105397_104495 | -
D-Fructose 1-phosphate D-glyceraldehyde-3-phosphate-lyase | D-fructose-1-phosphate ⇌ Glycerone-phosphate + D-Glyceraldehyde | cytosol | 4.1.2.13, 4.1.2.7 | MGYG000320354_2_105397_104495 | -
beta-D-fructose-1,6-bisphosphate D-glyceraldehyde-3-phosphate-lyase (glycerone-phosphate-forming) | 1,6-di-O-phosphonato-beta-D-fructofuranose ⇌ Glyceraldehyde3-phosphate + Glycerone-phosphate | cytosol | 4.1.2.13, 4.1.2.7 | MGYG000320354_2_105397_104495 | -
D-Fructose 6-phosphate:D-glyceraldehyde-3-phosphate glycolaldehyde transferase | D-fructose-6-phosphate + Glyceraldehyde3-phosphate ⇌ D-Xylulose5-phosphate + D-Erythrose4-phosphate | cytosol | 2.2.1.1 | MGYG000320354_5_49651_47708 | -
Sedoheptulose-7-phosphate:D-glyceraldehyde-3-phosphate glycolaldehyde transferase | Glyceraldehyde3-phosphate + Sedoheptulose7-phosphate ⇌ D-Xylulose5-phosphate + ribose-5-phosphate | cytosol | 2.2.1.1 | MGYG000320354_5_49651_47708 | -
sedoheptulose-7-phosphate:D-glyceraldehyde-3-phosphate glycolaldehydetransferase | ribose-5-phosphate + Aminofructose 6-phosphate ⇌ Sedoheptulose7-phosphate + Iminoerythrose 4-phosphate | cytosol | 2.2.1.1 | MGYG000320354_5_49651_47708 | -
D-Sedoheptulose-7-phosphate:thiamin diphosphate glycolaldehydetransferase | Sedoheptulose7-phosphate + TPP ⇌ ribose-5-phosphate + 2-(1,2-Dihydroxyethyl)-TPP | cytosol | 2.2.1.1 | MGYG000320354_5_49651_47708 | -
D-xylulose-5-phosphate:thiamin diphosphate glycolaldehydetransferase | D-Xylulose5-phosphate + TPP ⇌ Glyceraldehyde3-phosphate + 2-(1,2-Dihydroxyethyl)-TPP | cytosol | 2.2.1.1 | MGYG000320354_5_49651_47708 | -
Sedoheptulose-7-phosphate:D-glyceraldehyde-3-phosphate glycolaldehyde transferase | Glyceraldehyde3-phosphate + Sedoheptulose7-phosphate ⇌ D-Xylulose5-phosphate + alpha-D-Ribose 5-phosphate | cytosol | 2.2.1.1 | MGYG000320354_5_49651_47708 | -
beta-D-Fructose 6-phosphate:D-glyceraldehyde-3-phosphate glycolaldehyde transferase | Glyceraldehyde3-phosphate + 6-O-phosphonato-beta-D-fructofuranose ⇌ D-Xylulose5-phosphate + D-Erythrose4-phosphate | cytosol | 2.2.1.1 | MGYG000320354_5_49651_47708 | -
sedoheptulose-7-phosphate:D-glyceraldehyde-3-phosphate glycolaldehydetransferase | Aminofructose 6-phosphate + alpha-D-Ribose 5-phosphate ⇌ Sedoheptulose7-phosphate + Iminoerythrose 4-phosphate | cytosol | 2.2.1.1 | MGYG000320354_5_49651_47708 | -
D-Sedoheptulose-7-phosphate:thiamin diphosphate glycolaldehydetransferase | Sedoheptulose7-phosphate + TPP ⇌ 2-(1,2-Dihydroxyethyl)-TPP + alpha-D-Ribose 5-phosphate | cytosol | 2.2.1.1 | MGYG000320354_5_49651_47708 | -

Genes: MGYG000320354_5_49651_47708, MGYG000320354_2_105397_104495